One subsystem of iECs_1301 (pascalaldo/bigg_models_data), a genome-scale metabolic model of an organism or community that the file does not name: 25 reactions and 22 genes.
The model file names no subsystems; reactions are grouped by the subsystem or pathway that their identifiers have in BiGG, VMH, KEGG or MetaCyc, so a group may be only a fragment of its pathway.

- 5-amino-1-(5-phospho-D-ribosyl)imidazole-4-carboxylate <=> 5-phosphoribosyl-5-carboxyaminoimidazole in the cytosol. phosphoribosylaminoimidazole carboxylase (mutase rxn) (EC 5.4.99.18), encoded by ECs0585.
- L-Aspartate + Carbamoyl phosphate => N-Carbamoyl-L-aspartate + H+ + Phosphate in the cytosol. aspartate carbamoyltransferase (EC 2.1.3.2), encoded by (ECs5221 and ECs5222) or ECs5222.
- (S)-Dihydroorotate + H2O <=> N-Carbamoyl-L-aspartate + H+ in the cytosol. dihydroorotase (EC 3.5.2.3), encoded by ECs1440.
- ATP + L-Glutamine + H2O + UTP => ADP + CTP + L-Glutamate + 2 H+ + Phosphate in the cytosol. CTP synthase (glutamine) (EC 6.3.4.2), encoded by ECs3640.
- (S)-Dihydroorotate + Ubiquinone-8 => Orotate + Ubiquinol-8 in the cytosol. dihydoorotic acid dehydrogenase (quinone8), encoded by ECs1029.
- Orotidine 5'-phosphate + Diphosphate <=> Orotate + 5-Phospho-alpha-D-ribose 1-diphosphate in the cytosol. orotate phosphoribosyltransferase (EC 2.4.2.10), encoded by ECs4517.
- L-Glutamine + H2O + 5-Phospho-alpha-D-ribose 1-diphosphate => L-Glutamate + Diphosphate + 5-Phospho-beta-D-ribosylamine in the cytosol. glutamine phosphoribosyldiphosphate amidotransferase (EC 2.4.2.14), encoded by ECs3196.
- ATP + Glycine + 5-Phospho-beta-D-ribosylamine <=> ADP + N1-(5-Phospho-D-ribosyl)glycinamide + H+ + Phosphate in the cytosol. phosphoribosylglycinamide synthase (EC 6.3.4.13), encoded by ECs4928.
- 10-Formyltetrahydrofolate + N1-(5-Phospho-D-ribosyl)glycinamide <=> N2-Formyl-N1-(5-phospho-D-ribosyl)glycinamide + H+ + 5,6,7,8-Tetrahydrofolate in the cytosol. phosphoribosylglycinamide formyltransferase (EC 2.1.2.2), encoded by ECs3362.
- ATP + N2-Formyl-N1-(5-phospho-D-ribosyl)glycinamide + L-Glutamine + H2O => ADP + 2-(Formamido)-N1-(5-phospho-D-ribosyl)acetamidine + L-Glutamate + H+ + Phosphate in the cytosol. phosphoribosylformylglycinamidine synthase (EC 6.3.5.3), encoded by ECs3423.
- ATP + 2-(Formamido)-N1-(5-phospho-D-ribosyl)acetamidine => ADP + 5-amino-1-(5-phospho-D-ribosyl)imidazole + 2 H+ + Phosphate in the cytosol. phosphoribosylaminoimidazole synthase (EC 6.3.3.1), encoded by ECs3361.
- 5-amino-1-(5-phospho-D-ribosyl)imidazole + ATP + Bicarbonate => 5-phosphoribosyl-5-carboxyaminoimidazole + ADP + H+ + Phosphate in the cytosol. phosphoribosylaminoimidazole carboxylase (EC 6.3.4.18), encoded by ECs0584.
- 10-Formyltetrahydrofolate + 5-Amino-1-(5-Phospho-D-ribosyl)imidazole-4-carboxamide <=> 5-Formamido-1-(5-phospho-D-ribosyl)imidazole-4-carboxamide + 5,6,7,8-Tetrahydrofolate in the cytosol. phosphoribosylaminoimidazolecarboxamide formyltransferase (EC 2.1.2.3), encoded by ECs4929.
- H2O + IMP <=> 5-Formamido-1-(5-phospho-D-ribosyl)imidazole-4-carboxamide in the cytosol. IMP cyclohydrolase (EC 2.1.2.3, 3.5.4.10), encoded by ECs4929.
- ATP + Formate + N1-(5-Phospho-D-ribosyl)glycinamide => ADP + N2-Formyl-N1-(5-phospho-D-ribosyl)glycinamide + H+ + Phosphate in the cytosol. GAR transformylase-T (EC 2.1.2, 2.1.2.-), encoded by ECs2559.
- (S)-Dihydroorotate + Menaquinone 8 => Menaquinol 8 + Orotate in the cytosol. dihydroorotic acid (menaquinone-8), encoded by ECs1029.
- H+ + Orotidine 5'-phosphate => CO2 + UMP in the cytosol. orotidine-5'-phosphate decarboxylase (EC 4.1.1.23), encoded by ECs1854.
- 5-amino-1-(5-phospho-D-ribosyl)imidazole-4-carboxylate + L-Aspartate + ATP => (S)-2-[5-Amino-1-(5-phospho-D-ribosyl)imidazole-4-carboxamido]succinate + ADP + H+ + Phosphate in the cytosol. phosphoribosylaminoimidazolesuccinocarboxamide synthase (EC 6.3.2.6), encoded by ECs3338.
- (S)-2-[5-Amino-1-(5-phospho-D-ribosyl)imidazole-4-carboxamido]succinate <=> 5-Amino-1-(5-Phospho-D-ribosyl)imidazole-4-carboxamide + Fumarate in the cytosol. adenylosuccinate lyase (EC 4.3.2.2), encoded by ECs1603.
- N6-(1,2-Dicarboxyethyl)-AMP <=> AMP + Fumarate in the cytosol. adenylsuccinate lyase (EC 4.3.2.2), encoded by ECs1603.
- (S)-Dihydroorotate + Fumarate => Orotate + Succinate in the cytosol. Fumarate dependent DHORD (EC 1.3.98.1), no gene assigned.
- L-Aspartate + GTP + IMP => N6-(1,2-Dicarboxyethyl)-AMP + GDP + 2 H+ + Phosphate in the cytosol. adenylosuccinate synthase (EC 6.3.4.4), encoded by ECs5153.
- GMP + 2 H+ + Nicotinamide adenine dinucleotide phosphate - reduced => IMP + Nicotinamide adenine dinucleotide phosphate + Ammonium in the cytosol. GMP reductase (EC 1.7.1.7), encoded by ECs0108.
- H2O + IMP + Nicotinamide adenine dinucleotide => H+ + Nicotinamide adenine dinucleotide - reduced + Xanthosine 5'-phosphate in the cytosol. IMP dehydrogenase (EC 1.1.1.205), encoded by ECs3370.
- ATP + L-Glutamine + H2O + Xanthosine 5'-phosphate => AMP + L-Glutamate + GMP + 2 H+ + Diphosphate in the cytosol. GMP synthase (EC 6.3.5.2), encoded by ECs3369.

Subsystem: Purine and Pyrimidine Biosynthesis